One subsystem of Saccharomyces cerevisiae-M-839.6428285154686 (SandraCastilloPriego/CarveFungi), a genome-scale metabolic model of Saccharomyces cerevisiae: 11 reactions and 18 genes.
The model file names no subsystems; reactions are grouped by the subsystem or pathway that their identifiers have in BiGG, VMH, KEGG or MetaCyc, so a group may be only a fragment of its pathway.

1. D-glucose-6-phosphate:NADP+ 1-oxoreductase (1.1.1.49|1.1.1.363)
   alpha-D-glucose 6-phosphate(2-) + NADP(3-) => 6-O-phosphonato-D-glucono-1,5-lactone(2-) + H+ + NADPH(4-)  (cytosol)
   Genes: NP_014158.1
   KEGG R02736

2. 6-Phospho-D-glucono-1.5-lactone lactonohydrolase (3.1.1.31)
   6-O-phosphonato-D-glucono-1,5-lactone(2-) + H2O => 6-phosphonatooxy-D-gluconate + H+  (cytosol)
   Genes: NP_014432.3 or NP_009999.2 or NP_011764.3
   KEGG R02035

3. 6-phospho-D-gluconate:NADP+ 2-oxidoreductase (decarboxylating) (1.1.1.44|1.1.1.351)
   6-phosphonatooxy-D-gluconate + NADP(3-) => CO2 + NADPH(4-) + D-ribulose 5-phosphate  (cytosol)
   Genes: NP_011772.3 or NP_012053.3
   KEGG R01528

4. D-Ribulose-5-phosphate 3-epimerase (5.1.3.1)
   D-ribulose 5-phosphate <=> D-xylulose 5-phosphate  (cytosol)
   Genes: NP_012414.1
   KEGG R01529

5. sedoheptulose-7-phosphate:D-glyceraldehyde-3-phosphate glycolaldehyde transferase (2.2.1.1)
   aldehydo-D-ribose 5-phosphate(2-) + D-xylulose 5-phosphate <=> D-glyceraldehyde 3-phosphate(2-) + sedoheptulose 7-phosphate(2-)  (cytosol)
   Genes: NP_015399.1 or NP_009675.3
   KEGG R01641

6. sedoheptulose-7-phosphate:D-glyceraldehyde-3-phosphate glyceronetransferase (2.2.1.2)
   D-glyceraldehyde 3-phosphate(2-) + sedoheptulose 7-phosphate(2-) <=> D-erythrose 4-phosphate(2-) + beta-D-fructofuranose 6-phosphate(2-)  (cytosol)
   Genes: NP_013458.1 or NP_011557.1
   KEGG R01827

7. 2-deoxy-D-ribose-5-phosphate acetaldehyde-lyase (D-glyceraldehyde-3-phosphate-forming) (4.1.2.4)
   acetaldehyde + D-glyceraldehyde 3-phosphate(2-) <=> 2-deoxy-D-ribose 5-phosphate  (cytosol)
   Genes: NP_009599.2
   KEGG R01066

8. D-ribose-5-phosphate aldose-ketose-isomerase (5.3.1.6)
   D-ribulose 5-phosphate <=> aldehydo-D-ribose 5-phosphate(2-)  (cytosol)
   Genes: NP_014738.1
   KEGG R01056

9. ATP:D-ribose-5-phosphate diphosphotransferase (2.7.6.1)
   ATP(4-) + aldehydo-D-ribose 5-phosphate(2-) => AMP(2-) + H+ + 5-O-phosphonato-alpha-D-ribofuranosyl diphosphate(5-)  (cytosol)
   Genes: NP_012740.1 or NP_014580.1
   KEGG R01049

10. D-Ribose 1.5-phosphomutase (5.4.2.2|5.4.2.7)
   alpha-D-ribose 1-phosphate(2-) <=> aldehydo-D-ribose 5-phosphate(2-)  (cytosol)
   Genes: NP_014005.1 or NP_012795.1
   KEGG R01057

11. ATP:D-ribose 5-phosphotransferase (2.7.1.15)
   ATP(4-) + D-ribose => ADP(3-) + H+ + aldehydo-D-ribose 5-phosphate(2-)  (cytosol)
   Genes: NP_009965.2
   KEGG R01051

Genes: NP_011772.3, NP_012053.3, NP_014158.1, NP_015399.1, NP_009675.3, NP_013458.1, NP_011557.1, NP_009965.2, NP_012740.1, NP_014580.1, NP_014432.3, NP_009999.2, NP_011764.3, NP_009599.2, NP_012414.1, NP_014738.1, NP_014005.1, NP_012795.1

Subsystem: Pentose phosphate pathway